A KEGG organism pathway
Organism: Tateyamaria sp. SN3-11 (Prokaryotes > Bacteria > Alphaproteobacteria > Tateyamaria)
The steps and any description are KEGG's general ones. This genome's genes are matched to them by orthology.
Only part of this genome's gene assignments is listed here.

[Reaction sequence 1 (genes listed for only part of it)]
1) IMP => N6-(1,2-Dicarboxyethyl)-AMP. Reaction R01135.
2) N6-(1,2-Dicarboxyethyl)-AMP => AMP. N6-(1,2-Dicarboxyethyl)-AMP <=> Fumarate + AMP (R01083, EC 4.3.2.2). Catalysed by adenylosuccinate lyase: purB (ACMHLQ_03790).
3) AMP <=> ADP. Reaction R00127 or R00333.
4) ADP <=> ATP. ATP + NDP <=> ADP + Nucleoside triphosphate (R00331, EC 2.7.4.6). Catalysed by nucleoside-diphosphate kinase: ndk (ACMHLQ_23370).

[Reaction sequence 2 (genes listed for only part of it)]
1) UDP <=> dUDP. Reaction R02018.
2) dUDP <=> dUTP. ATP + dUDP <=> ADP + dUTP (R02331, EC 2.7.4.6). Catalysed by nucleoside-diphosphate kinase: ndk.
3) dUTP => dUMP. dUTP + H2O <=> dUMP + Diphosphate (R02100, EC 3.6.1.23). Catalysed by dUTP diphosphatase: dut (ACMHLQ_09425).
4) dUMP => dTMP. 5,10-Methylenetetrahydrofolate + dUMP + NADPH + H+ <=> Tetrahydrofolate + dTMP + NADP+ (R06613, EC 2.1.1.148). Catalysed by thymidylate synthase (FAD): thyX (ACMHLQ_04805).
5) dTMP => dTDP. ATP + dTMP <=> ADP + dTDP (R02094, EC 2.7.4.9). Catalysed by dTMP kinase: tmk (ACMHLQ_03675).
6) dTDP <=> dTTP. ATP + dTDP <=> ADP + dTTP (R02093, EC 2.7.4.6). Catalysed by nucleoside-diphosphate kinase: ndk.

[Reaction sequence 3 (genes listed for only part of it)]
1) ADP => dADP. Reaction R02017.
2) dADP <=> dATP. ATP + dADP <=> ADP + dATP (R01137, EC 2.7.4.6). Catalysed by nucleoside-diphosphate kinase: ndk.
3) New starting compound: GDP => dGDP. Reaction R02019.
4) dGDP <=> dGTP. ATP + dGDP <=> ADP + dGTP (R01857, EC 2.7.4.6). Catalysed by nucleoside-diphosphate kinase: ndk.
5) New starting compound: CDP => dCDP. Reaction R02024.
6) dCDP <=> dCTP. ATP + dCDP <=> ADP + dCTP (R02326, EC 2.7.4.6). Catalysed by nucleoside-diphosphate kinase: ndk.
7) New starting compound: UDP <=> dUDP. Reaction R02018.
8) dUDP <=> dUTP. Reaction R02331 (ndk), as in step 2 of reaction sequence 2.

[Reaction sequence 4 (genes listed for only part of it)]
1) UMP <=> UDP. ATP + UMP <=> ADP + UDP (R00158, EC 2.7.4.22). Catalysed by uridylate kinase: pyrH (ACMHLQ_23620).
2) UDP <=> UTP. ATP + UDP <=> ADP + UTP (R00156, EC 2.7.4.6). Catalysed by nucleoside-diphosphate kinase: ndk.
3) UTP => CTP. Reaction R00571 or R00573.
4) CTP <=> CDP. ATP + CDP <=> ADP + CTP (R00570, EC 2.7.4.6). Catalysed by nucleoside-diphosphate kinase: ndk.

[Reaction sequence 5 (genes listed for only part of it)]
1) GMP => Guanosine. GMP + H2O <=> Guanosine + Orthophosphate (R01227, EC 3.1.3.5). Catalysed by 5'/3'-nucleotidase: surE (ACMHLQ_20985).
2) Guanosine <=> Guanine. Guanosine + Orthophosphate <=> Guanine + alpha-D-Ribose 1-phosphate (R02147, EC 2.4.2.1). Catalysed by purine-nucleoside phosphorylase: deoD (ACMHLQ_07740).
3) Guanine => Xanthine. Guanine + H2O <=> Xanthine + Ammonia (R01676, EC 3.5.4.3). Catalysed by guanine deaminase: guaD (ACMHLQ_05180).
4) Xanthine => Urate. Reaction R02103 or R02107.

[Further reactions]
- IMP => Inosine. IMP + H2O <=> Inosine + Orthophosphate (R01126, EC 3.1.3.5). Catalysed by 5'/3'-nucleotidase: surE.
- AMP => Adenosine. AMP + H2O <=> Adenosine + Orthophosphate (R00183, EC 3.1.3.5). Catalysed by 5'/3'-nucleotidase: surE.
- Inosine <=> Hypoxanthine. Inosine + Orthophosphate <=> Hypoxanthine + alpha-D-Ribose 1-phosphate (R01863, EC 2.4.2.1). Catalysed by purine-nucleoside phosphorylase: deoD.
- GDP <=> GTP. ATP + GDP <=> ADP + GTP (R00330, EC 2.7.4.6). Catalysed by nucleoside-diphosphate kinase: ndk.
- Adenine <=> AMP. AMP + Diphosphate <=> Adenine + 5-Phospho-alpha-D-ribose 1-diphosphate (R00190, EC 2.4.2.7). Catalysed by adenine phosphoribosyltransferase: ACMHLQ_05530.
- Adenine => Hypoxanthine. Adenine + H2O <=> Hypoxanthine + Ammonia (R01244, EC 3.5.4.2). Catalysed by adenine deaminase: ade (ACMHLQ_10590).
- Hypoxanthine => IMP. IMP + Diphosphate <=> Hypoxanthine + 5-Phospho-alpha-D-ribose 1-diphosphate (R01132, EC 2.4.2.8). Catalysed by hypoxanthine phosphoribosyltransferase: hpt (ACMHLQ_21735).
- dGMP => Deoxyguanosine. dGMP + H2O <=> Deoxyguanosine + Orthophosphate (R01968, EC 3.1.3.5). Catalysed by 5'/3'-nucleotidase: surE.
- Deoxyguanosine <=> Guanine. Deoxyguanosine + Orthophosphate <=> Guanine + 2-Deoxy-D-ribose 1-phosphate (R01969, EC 2.4.2.1). Catalysed by purine-nucleoside phosphorylase: deoD.
- Guanine => GMP. GMP + Diphosphate <=> Guanine + 5-Phospho-alpha-D-ribose 1-diphosphate (R01229, EC 2.4.2.22, 2.4.2.8). Catalysed by hypoxanthine phosphoribosyltransferase: hpt; xanthine phosphoribosyltransferase: gpt (ACMHLQ_21275).
- Uracil => UMP. UMP + Diphosphate <=> Uracil + 5-Phospho-alpha-D-ribose 1-diphosphate (R00966, EC 2.4.2.9). Catalysed by uracil phosphoribosyltransferase: upp (ACMHLQ_17825).
- UMP => Uridine. UMP + H2O <=> Uridine + Orthophosphate (R00963, EC 3.1.3.5). Catalysed by 5'/3'-nucleotidase: surE.
- CMP => Cytidine. CMP + H2O <=> Cytidine + Orthophosphate (R00511, EC 3.1.3.5). Catalysed by 5'/3'-nucleotidase: surE.
- dUMP => dUDP. ATP + dUMP <=> ADP + dUDP (R02098, EC 2.7.4.9). Catalysed by dTMP kinase: tmk.
- dUMP => Deoxyuridine. dUMP + H2O <=> Deoxyuridine + Orthophosphate (R02102, EC 3.1.3.5). Catalysed by 5'/3'-nucleotidase: surE.
- dCMP => Deoxycytidine. dCMP + H2O <=> Deoxycytidine + Orthophosphate (R01664, EC 3.1.3.5). Catalysed by 5'/3'-nucleotidase: surE.
- dTMP => Thymidine. dTMP + H2O <=> Thymidine + Orthophosphate (R01569, EC 3.1.3.5). Catalysed by 5'/3'-nucleotidase: surE.
- dTTP => dTMP. dTTP + H2O <=> dTMP + Diphosphate (R11323, EC 3.6.1.9). Catalysed by nucleoside triphosphate diphosphatase: mazG (ACMHLQ_23470).
- Adenosine <=> Adenine. Adenosine + Orthophosphate <=> Adenine + alpha-D-Ribose 1-phosphate (R01561, EC 2.4.2.1). Catalysed by purine-nucleoside phosphorylase: deoD.
- Xanthine => Xanthosine 5'-phosphate. Xanthosine 5'-phosphate + Diphosphate <=> Xanthine + 5-Phospho-alpha-D-ribose 1-diphosphate (R02142, EC 2.4.2.22, 2.4.2.8). Catalysed by hypoxanthine phosphoribosyltransferase: hpt; xanthine phosphoribosyltransferase: gpt.
- Xanthosine 5'-phosphate => Xanthosine. Xanthosine 5'-phosphate + H2O <=> Xanthosine + Orthophosphate (R02719, EC 3.1.3.5). Catalysed by 5'/3'-nucleotidase: surE.
- Xanthosine <=> Xanthine. Xanthosine + Orthophosphate <=> Xanthine + alpha-D-Ribose 1-phosphate (R02297, EC 2.4.2.1). Catalysed by purine-nucleoside phosphorylase: deoD.
- ATP => AMP. ATP + H2O <=> AMP + Diphosphate (R00087, EC 3.6.1.9). Catalysed by nucleoside triphosphate diphosphatase: mazG.
- GTP => GMP. GTP + H2O <=> GMP + Diphosphate (R00426, EC 3.6.1.9). Catalysed by nucleoside triphosphate diphosphatase: mazG.
- UTP => UMP. UTP + H2O <=> UMP + Diphosphate (R00662, EC 3.6.1.9). Catalysed by nucleoside triphosphate diphosphatase: mazG.
- CTP => CMP. CTP + H2O <=> CMP + Diphosphate (R00515, EC 3.6.1.9). Catalysed by nucleoside triphosphate diphosphatase: mazG.
- XTP => Xanthosine 5'-phosphate. XTP + H2O <=> Xanthosine 5'-phosphate + Diphosphate (R02720, EC 3.6.1.66). Catalysed by XTP/dITP diphosphohydrolase: rdgB (ACMHLQ_12500).
- dIDP <=> dITP. ATP + dIDP <=> ADP + dITP (R03530, EC 2.7.4.6). Catalysed by nucleoside-diphosphate kinase: ndk.
- dITP => 2'-Deoxyinosine 5'-phosphate. dITP + H2O <=> 2'-Deoxyinosine 5'-phosphate + Diphosphate (R03531, EC 3.6.1.66). Catalysed by XTP/dITP diphosphohydrolase: rdgB.
- 2'-Deoxyinosine 5'-phosphate => Deoxyinosine. 2'-Deoxyinosine 5'-phosphate + H2O <=> Deoxyinosine + Orthophosphate (R12958, EC 3.1.3.5). Catalysed by 5'/3'-nucleotidase: surE.
- Deoxyinosine <=> Hypoxanthine. Deoxyinosine + Orthophosphate <=> Hypoxanthine + 2-Deoxy-D-ribose 1-phosphate (R02748, EC 2.4.2.1). Catalysed by purine-nucleoside phosphorylase: deoD.
- IDP <=> ITP. ATP + IDP <=> ADP + ITP (R00722, EC 2.7.4.6). Catalysed by nucleoside-diphosphate kinase: ndk.
- dAMP => Deoxyadenosine. dAMP + H2O <=> Deoxyadenosine + Orthophosphate (R02088, EC 3.1.3.5). Catalysed by 5'/3'-nucleotidase: surE.
- Deoxyadenosine <=> Adenine. Deoxyadenosine + Orthophosphate <=> Adenine + 2-Deoxy-D-ribose 1-phosphate (R02557, EC 2.4.2.1). Catalysed by purine-nucleoside phosphorylase: deoD.

The pathway described above: Nucleotide metabolism - Tateyamaria sp. SN3-11
KEGG pathway tate01232
Class: Pathway map

[Modules complete in this genome]
- Adenine ribonucleotide biosynthesis, IMP => ADP,ATP (M00049)
